Pathway: Homologous recombination - Vibrio parahaemolyticus RIMD 2210633
KEGG pathway vpa03440
Organism: Vibrio parahaemolyticus RIMD 2210633 (Prokaryotes > Bacteria > other Gammaproteobacteria > Vibrio)
The steps and any description are KEGG's general ones. This genome's genes are matched to them by orthology.
Class: Genetic Information Processing > Replication and repair

Homologous recombination (HR) is essential for the accurate repair of DNA double-strand breaks (DSBs), potentially lethal lesions. HR takes place in the late S-G2 phase of the cell cycle and involves the generation of a single-stranded region of DNA, followed by strand invasion, formation of a Holliday junction, DNA synthesis using the intact strand as a template, branch migration and resolution. It is investigated that RecA/Rad51 family proteins play a central role. The breast cancer susceptibility protein Brca2 and the RecQ helicase BLM (Bloom syndrome mutated) are tumor suppressors that maintain genome integrity, at least in part, through HR.

[Genes]
- VP0511: single-stranded-DNA-specific exonuclease RecJ [K07462; EC 3.1.-.-]
- VP2709: single-strand binding protein [K03111]
- VP0013: RecF protein [K03629]
- VP2570: DNA repair protein RecO [K03584]
- VP2177: recombination protein RecR [K06187]
- VP2550: RecA protein [K03553]
- VP0107: DNA polymerase I [K02335; EC 2.7.7.7]
- VP1051: holliday junction DNA helicase RuvA [K03550]
- VP1052: holliday junction DNA helicase RuvB [K03551; EC 5.6.2.4]
- VP1048: crossover junction endodeoxyribonuclease RuvC [K01159; EC 3.1.21.10]
- VP0157: ATP-dependent DNA helicase RecG [K03655; EC 5.6.2.4]
- VP2374: exodeoxyribonuclease V, 135 kDa subunit [K03582; EC 3.1.11.5]
- VP2375: exodeoxyribonuclease V, 125 kDa subunit [K03583; EC 3.1.11.5]
- VP2373: exodeoxyribonuclease V, 67 kDa subunit [K03581; EC 3.1.11.5]
- VPA1266: putative ATP-dependent exoDNAse (exonuclease V), alpha subunit [K03581; EC 3.1.11.5]
- VP2303: DNA polymerase III, alpha subunit [K02337; EC 2.7.7.7]
- VP0012: DNA polymerase III, beta chain [K02338; EC 2.7.7.7]
- VP2179: DNA polymerase III, subunits gamma and tau [K02343; EC 2.7.7.7]
- VP0725: DNA polymerase III, delta subunit [K02340; EC 2.7.7.7]
- VP2048: DNA polymerase III, delta prime subunit [K02341; EC 2.7.7.7]
- VP1724: putative DNA polymerase III, epsilon subunit [K02342; EC 2.7.7.7]
- VP1903: putative DNA polymerase III, epsilon subunit [K02342; EC 2.7.7.7]
- VP2292: DNA polymerase III, epsilon subunit [K02342; EC 2.7.7.7]
- VP2877: putative DNA polymerase III, epsilon subunit [K02342; EC 2.7.7.7]
- VPA0074: putative DNA polymerase III, epsilon subunit [K02342; EC 2.7.7.7]
- VPA0793: hypothetical protein [K02342; EC 2.7.7.7]
- VP2645: DNA polymerase III, chi subunit [K02339; EC 2.7.7.7]
- VP2442: DNA polymerase III, psi subunit [K02344; EC 2.7.7.7]
- VP0253: primosomal protein N' [K04066; EC 5.6.2.4]
- VP2739: primosomal replication protein N [K02686]
- VP1005: primosomal replication protein N'' [K04067]
